. (ModelSEED/MicrobiomeNotebooks): archaetidylserine and archaetidylethanolamine biosynthesis
Organism: Clostridiales bacterium
4 reactions.
The model file names no subsystems; reactions are grouped by the subsystem or pathway that their identifiers have in BiGG, VMH, KEGG or MetaCyc, so a group may be only a fragment of its pathway.

1. rxn44084_c0, EC 2.7.7.67
   (2S)-2,3-bis{[(3R,7R,11R)-3,7,11,15-tetramethylhexadecyl]oxy}propyl phosphate + CTP → 5'-O-[({[(2S)-2,3-bis{[(3R,7R,11R)-3,7,11,15-tetramethylhexadecyl]oxy}propoxy]phosphinato}oxy)phosphinato]cytidine + PPi  (cytosol)

2. rxn41413_c0, EC 2.7.8.38
   L-Serine + 5'-O-[({[(2S)-2,3-bis{[(3R,7R,11R)-3,7,11,15-tetramethylhexadecyl]oxy}propoxy]phosphinato}oxy)phosphinato]cytidine → CMP + H+ + (2S,8S,13R,17R,21R)-2-azaniumyl-13,17,21,25-tetramethyl-5-oxido-8-{[(3R,7R,11R)-3,7,11,15-tetramethylhexadecyl]oxy}-4,6,10-trioxa-5-phosphahexacosan-1-oate 5-oxide  (cytosol)

3. rxn45998_c0
   H+ + (2S,8S,13R,17R,21R)-2-azaniumyl-13,17,21,25-tetramethyl-5-oxido-8-{[(3R,7R,11R)-3,7,11,15-tetramethylhexadecyl]oxy}-4,6,10-trioxa-5-phosphahexacosan-1-oate 5-oxide → CO2 + 2,3-O-phytanyl-sn-glycero-1-phosphoethanolamine  (cytosol)

4. archaetidylserine decarboxylase
   H+ + (2S,8S,12E,16E,20E)-2-azaniumyl-13,17,21,25-tetramethyl-5-oxido-8-{[(2E,6E,10E)-3,7,11,15-tetramethylhexadeca-2,6,10,14-tetraen-1-yl]oxy}-4,6,10-trioxa-5-phosphahexacosa-12,16,20,24-tetraen-1-oate 5-oxide → CO2 + 2,3-bis-O-geranylgeranyl-sn-glycero-1-phosphoethanolamine  (cytosol)